One subsystem of SRR9221904.asm1 (Gibbons-Lab/2021_microbiome_course_data), a genome-scale metabolic model of an organism or community that the file does not name: 3 reactions and 2 genes.
The model file names no subsystems; reactions are grouped by the subsystem or pathway that their identifiers have in BiGG, VMH, KEGG or MetaCyc, so a group may be only a fragment of its pathway.

- 3-Hydroxypropanal + H+ + NADH <-> 1,3-Propanediol + NAD+ in the cytosol. 1,3-propanediol dehydrogenase (EC 1.1.1.202), encoded by k79_28_55.
- Myo-Inositol + NAD+ -> 2-Inosose + H+ + NADH in the cytosol. Inositol 2-dehydrogenase (EC 1.1.1.18), no gene assigned.
- ATP + Phosphate + Pyruvate -> AMP + H+ + Phosphoenolpyruvate + Diphosphate in the cytosol. Pyruvate,phosphate dikinase. (EC 2.7.9.1), encoded by k79_72_73.

Genes: k79_28_55, k79_72_73

Subsystem: Central Metabolism